Lactobacillus plantarum strain DmCS_001 (Tjmoutinho/Lactobacillus): Vitamin B6 metabolism
Organism: Lactiplantibacillus plantarum
7 reactions and 4 genes.
The model file names no subsystems; reactions are grouped by the subsystem or pathway that their identifiers have in BiGG, VMH, KEGG or MetaCyc, so a group may be only a fragment of its pathway.

1. D-erythrose 4-phosphate:NAD+ oxidoreductase (rxn01331_c), EC 1.2.1.72
   H2O + NAD + D-Erythrose4-phosphate -> NADH + 2 H+ + 4-Phosphoerythronate  (cytosol)
   Genes: 1590_._143_._peg_._1278

2. ATP:pyridoxal 5'-phosphotransferase (rxn00124_c), EC 2.7.1.35
   ATP + Pyridoxal <-> ADP + Pyridoxal phosphate + H+  (cytosol)
   Genes: 1590_._143_._peg_._940

3. O-Phospho-4-hydroxy-L-threonine phospho-lyase (adding water) (rxn03446_c), EC 4.2.3.1
   H2O + 4-(Phosphonooxy)-threonine -> Phosphate + 4-Hydroxy-L-threonine  (cytosol)
   Genes: 1590_._143_._peg_._586

4. ATP:pyridoxine 5'-phosphotransferase (rxn01396_c), EC 2.7.1.-, 2.7.1.35
   ATP + Pyridoxol <-> ADP + H+ + Pyridoxine phosphate  (cytosol)
   Genes: 1590_._143_._peg_._940

5. ATP:pyridoxal 5'-phosphotransferase (rxn01807_c), EC 2.7.1.35
   ATP + PM <-> ADP + H+ + Pyridoxamine phosphate  (cytosol)
   Genes: 1590_._143_._peg_._940

6. O-Phospho-4-hydroxy-L-threonine:2-oxoglutarate aminotransferase (rxn03445_c), EC 2.6.1.52
   2-Oxoglutarate + 4-(Phosphonooxy)-threonine <-> L-Glutamate + 2-Oxo-3-hydroxy-4-phosphobutanoate  (cytosol)
   Genes: 1590_._143_._peg_._2250

7. Pyridoxal 5-phosphate synthase (rxn05144_c)
   L-Glutamine + Glyceraldehyde3-phosphate + D-Ribulose5-phosphate -> 3 H2O + Phosphate + Pyridoxal phosphate + L-Glutamate + H+  (cytosol)